One subsystem of 645462.3 (emmamglass/PATHGENN), a genome-scale metabolic model of Clostridioides difficile CD196: 20 reactions and 24 genes.
The model file names no subsystems; reactions are grouped by the subsystem or pathway that their identifiers have in BiGG, VMH, KEGG or MetaCyc, so a group may be only a fragment of its pathway.
Gene identifiers with a prefix, such as cdc:CD196_2223, appear to be sequence matches in KEGG and can belong to other species.

1. L-arogenate:2-oxoglutarate aminotransferase, EC 2.6.1.57, 2.6.1.78
   Pretyrosine + Oxaloacetate <=> L-Aspartate + Prephenate  (cytosol)
   Genes: cdc:CD196_2223 or mdv:C5Q96_00430

2. Prephenate Dehydrogenase, EC 1.3.1.12
   NAD + Prephenate => NADH + CO2 + p-hydroxyphenylpyruvate  (cytosol)
   Genes: cdf:CD630_18390

3. Prephenate Dehydratase, EC 4.2.1.51, 4.2.1.91
   H+ + Prephenate => H2O + CO2 + Phenylpyruvate  (cytosol)
   Genes: cdc:CD196_1756 or lne:FZC33_18180 or alq:C7Y71_000395 or spt:SPA1000 or fva:FV113G1_16900 or dho:Dia5BBH33_14200

4. Shikimate 5-Dehydrogenase, EC 1.1.1.25, 1.1.1.282
   Shikimate + NADP <=> 3-Dehydroshikimate + NADPH + H+  (cytosol)
   Genes: fpla:A4U99_01790 or ptp:RCA23_c30470 or cdc:CD196_2549 or cdc:CD196_1757

5. 3-DEHYDROQUINATE-DEHYDRATASE-RXN, EC 4.2.1.10
   5-Dehydroquinate <=> H2O + 3-Dehydroshikimate  (cytosol)
   Genes: cdc:CD196_2081

6. shikimate:NAD+ 3-oxidoreductase, EC 1.1.1.-, 1.1.1.282
   NAD + Shikimate <=> NADH + H+ + 3-Dehydroshikimate  (cytosol)
   Genes: cdc:CD196_2549

7. L-Arogenate hydro-lyase (decarboxylating), EC 4.2.1.51, 4.2.1.91
   H+ + Pretyrosine => H2O + CO2 + L-Phenylalanine  (cytosol)
   Genes: cdc:CD196_1756 or lne:FZC33_18180 or alq:C7Y71_000395 or spt:SPA1000 or fva:FV113G1_16900 or dho:Dia5BBH33_14200

8. L-quinate:NADP+ 3-oxidoreductase, EC 1.1.1.282
   Quinate + NADP <=> NADPH + H+ + 5-Dehydroquinate  (cytosol)
   Genes: cdc:CD196_2549

9. L-Quinate:Nad+ 3-Oxidoreductase, EC 1.1.1.24, 1.1.1.282
   Quinate + NAD <=> 5-Dehydroquinate + NADH + H+  (cytosol)
   Genes: cdc:CD196_2549

10. (1S,2R)-1-C-(Indol-3-Yl)Glycerol 3-Phosphate D-Glyceraldehyde-3-Phosphate-Lyase, EC 4.1.2.8, 4.2.1.20
   Indoleglycerol phosphate <=> indol + Glyceraldehyde3-phosphate  (cytosol)
   Genes: cst:CLOST_1979

11. L-Serine hydro-lyase (adding indoleglycerol-phosphate), EC 4.2.1.122, 4.2.1.20
   L-Serine + indol => L-Tryptophan + H2O  (cytosol)
   Genes: cst:CLOST_1979

12. ATP:shikimate 3-phosphotransferase, EC 2.7.1.71
   ATP + Shikimate <=> ADP + H+ + 3-phosphoshikimate  (cytosol)
   Genes: cdf:CD630_18380

13. 3-Phosphoshikimate 1-Carboxyvinyltransferase, EC 2.5.1.19
   3-phosphoshikimate + Phosphoenolpyruvate => Phosphate + 5-O--1-Carboxyvinyl-3-phosphoshikimate  (cytosol)
   Genes: cdc:CD196_1754

14. Chorismate Synthase, EC 4.2.3.5
   5-O--1-Carboxyvinyl-3-phosphoshikimate => Phosphate + Chorismate  (cytosol)
   Genes: cdc:CD196_1755

15. ANS, EC 4.1.3.27
   Chorismate + L-Glutamine => Anthranilate + Pyruvate + L-Glutamate + H+  (cytosol)
   Genes: sen:SACE_5354 or bba:Bd0234

16. ANPRT, EC 2.4.2.18
   Anthranilate + PRPP => N-5-phosphoribosyl-anthranilate + PPi + H+  (cytosol)
   Genes: daa:AKL17_1428

17. Chorismate Pyruvate-Lyase (Amino-Accepting; Anthranilate-Forming), EC 4.1.3.27
   NH3 + Chorismate => H2O + Pyruvate + H+ + Anthranilate  (cytosol)
   Genes: sen:SACE_5354 or bba:Bd0234

18. Chorismate Mutase, EC 5.4.99.5
   Chorismate => Prephenate  (cytosol)
   Genes: cdc:CD196_1756

19. Dahpsyn-Rxn.N, EC 2.5.1.54, 4.1.2.15
   H2O + Phosphoenolpyruvate + D-Erythrose4-phosphate => DAHP + Phosphate  (cytosol)
   Genes: cdc:CD196_1325 or cdc:CD196_1752

20. 3-Dehydroquinate-Synthase-Rxn.D, EC 4.2.3.4
   DAHP => Phosphate + 5-Dehydroquinate  (cytosol)
   Genes: cdf:CD630_18330

Genes: sen:SACE_5354, bba:Bd0234, cdc:CD196_2223, mdv:C5Q96_00430, cdf:CD630_18390, fpla:A4U99_01790, ptp:RCA23_c30470, cdc:CD196_2549, cdc:CD196_1757, cdc:CD196_2081, cdc:CD196_1756, lne:FZC33_18180, alq:C7Y71_000395, spt:SPA1000, fva:FV113G1_16900, dho:Dia5BBH33_14200, daa:AKL17_1428, cst:CLOST_1979, cdc:CD196_1755, cdc:CD196_1754, cdf:CD630_18380, cdc:CD196_1325, cdc:CD196_1752, cdf:CD630_18330

Subsystem: Phenylalanine, tyrosine and tryptophan biosynthesis